Cardiolipin Biosynthesis CL(i-14:0/15:0/i-15:0/18:2(9Z,11Z)) (SMP0233154)

Organism: Homo sapiens
Category: Metabolite Pathway / Metabolic

Summary:
Cardiolipin (CL) is an important component of the inner mitochondrial membrane where it constitutes about 20% of the total lipid composition. It is essential for the optimal function of numerous enzymes that are involved in mitochondrial energy metabolism (Wikipedia). Cardiolipin biosynthesis occurs mainly in the mitochondria, but there also exists an alternative synthesis route for CDP-diacylglycerol that takes place in the endoplasmic reticulum. This second route may supplement this pathway. All membrane-localized enzymes are coloured dark green in the image. First, dihydroxyacetone phosphate (or glycerone phosphate) from glycolysis is used by the cytosolic enzyme glycerol-3-phosphate dehydrogenase [NAD(+)] to synthesize sn-glycerol 3-phosphate. Second, the mitochondrial outer membrane enzyme glycerol-3-phosphate acyltransferase esterifies an acyl-group to the sn-1 position of sn-glycerol 3-phosphate to form 1-acyl-sn-glycerol 3-phosphate (lysophosphatidic acid or LPA). Third, the enzyme 1-acyl-sn-glycerol-3-phosphate acyltransferase converts LPA into phosphatidic acid (PA or 1,2-diacyl-sn-glycerol 3-phosphate) by esterifying an acyl-group to the sn-2 position of the glycerol backbone. PA is then transferred to the inner mitochondrial membrane to continue cardiolipin synthesis. Fourth, magnesium-dependent phosphatidate cytidylyltransferase catalyzes the conversion of PA into CDP-diacylglycerol. Fifth, CDP-diacylglycerol--glycerol-3-phosphate 3-phosphatidyltransferase synthesizes phosphatidylglycerophosphate (PGP). Sixth, phosphatidylglycerophosphatase and protein-tyrosine phosphatase dephosphorylates PGP to form phosphatidylglycerol (PG). Last, cardiolipin synthase catalyzes the synthesis of cardiolipin by transferring a phosphatidyl group from a second CDP-diacylglycerol to PG. It requires a divalent metal cation cofactor.

Reactions among these elements:
1. Dihydroxyacetone phosphate + NADH => Glycerol 3-phosphate + NAD; catalysed by Glycerol-3-phosphate dehydrogenase [NAD(+)], cytoplasmic (GPD1)
2. Isotetradecanoyl-CoA + Glycerol 3-phosphate => Coenzyme A + LysoPA(i-14:0/0:0); catalysed by Glycerol-3-phosphate acyltransferase (GPAM)

Proteins:
Glycerol-3-phosphate dehydrogenase [NAD(+)], cytoplasmic (GPD1, P21695); 1-Acyl-sn-glycerol-3-phosphate acyltransferase epsilon (AGPAT5, Q9NUQ2); Phosphatidate cytidylyltransferase 2 (CDS2, O95674); CDP-diacylglycerol--glycerol-3-phosphate 3-phosphatidyltransferase, mitochondrial (PGS1, Q32NB8); Phosphatidylglycerophosphatase and protein-tyrosine phosphatase 1 (PTPMT1, Q8WUK0); Cardiolipin synthase (CRLS1, Q9UJA2); Glycerol-3-phosphate acyltransferase

Genes in the diagram:
GPAM

Metabolites:
CDP-DG(i-15:0/18:2(9Z,11Z)); Coenzyme A; Cytidine monophosphate; Cytidine triphosphate; Dihydroxyacetone phosphate; Glycerol 3-phosphate; Hydrogen Ion; Isotetradecanoyl-CoA; LysoPA(i-14:0/0:0); NAD; NADH; Pentadecanoyl-CoA; PG(16:0/16:0); Phosphate; Pyrophosphate; Water

References:
PMID 16678169, PMID 21173190, PMID 22409430, PMID 18238778, PMID 16460752, PMID 24549054, PMID 7772607, PMID 14702039, PMID 17974005